Reactions with no subsystem in Lachnospiraceae bacterium UBA3273 (metagenomic species pangenome msp_1979) (part 1 of 2)
Subsystem of Gut microbiome atlas model msp_1979, a genome-scale metabolic model of Lachnospiraceae bacterium UBA3273 (metagenomic species pangenome msp_1979). It holds 414 reactions.

reaction | equation | compartment | EC | gene rule | PMID
CoA:NAD+ oxidoreductase | NADH + H+ + CoA-disulfide → NAD + 2 CoA | cytosol | 1.8.1.14 | - | -
Triphosphate phosphohydrolase | Phosphate + PPi → H2O + Triphosphate | cytosol | 3.6.1.25, 3.6.1.1 | - | -
ATP:polyphosphate phosphotransferase | ADP + H+ + Triphosphate → ATP + PPi | cytosol | 2.7.4.1 | - | -
adenylate kinase (Inorganic triphosphate) | AMP + H+ + Triphosphate ⇌ ADP + PPi | cytosol | 2.7.4.3 | - | -
Adenosine 3',5'-bisphosphate 3'(2')-phosphohydrolase | H2O + Adenosine 3-5-bisphosphate → Phosphate + AMP + H+ | cytosol | 3.1.3.7 | - | -
S-Adenosyl-L-homocysteine aminohydrolase | NH3 + S-Inosyl-L-homocysteine → H2O + S-Adenosyl-homocysteine + H+ | cytosol | 3.5.4.28 | - | -
uroporphyrinogen methyltransferase | 2 S-Adenosyl-L-methionine + UroporphyrinogenIII ⇌ 2 S-Adenosyl-homocysteine + 4 H+ + Sirohydrochlorin | cytosol | 2.1.1.107 | - | -
sirohydrochlorin ferrochelatase | Fe2+ + Sirohydrochlorin ⇌ 2 H+ + Siroheme | cytosol | - | - | -
Biomass_Bacteria | 54.613 H2O + 59.98 ATP + 0.001787 NAD + 4.5e-05 NADH + 0.000335 NADPH + 0.000112 NADP + 0.000168 CoA + 0.01128 NH3 + 0.000223 FAD + 0.000223 Pyridoxal phosphate + 0.000223 S-Adenosyl-L-methionine + 0.000279 Acetyl-CoA + 0.2557 L-Glutamate + 0.000223 Heme + 0.003008 Mn2+ + 0.5953 Glycine + 0.003008 Zn2+ + 0.4991 L-Alanine + 0.2091 GTP + 0.3334 L-Lysine + 0.2342 L-Aspartate + 0.000223 GSH + 0.00376 Sulfate + 0.2874 L-Arginine + 0.1298 CTP + 0.2557 L-Glutamine + 0.2097 L-Serine + 0.000223 TPP + 0.003008 Cu2+ + 0.1493 L-Methionine + 0.1401 UTP + 0.004512 Ca2+ + 0.05523 L-Tryptophan + 0.18 L-Phenylalanine + 0.134 L-Tyrosine + 3.1e-05 Malonyl-CoA + 9.8e-05 Succinyl-CoA + 0.08899 L-Cysteine + 0.000223 Tetrahydrofolate + 0.004512 Cl- + 0.4378 L-Leucine + 0.02481 dATP + 0.03327 Putrescine + 0.0921 L-Histidine + 0.000223 5-10-Methylenetetrahydrofolate + 0.2148 L-Proline + 0.2342 L-Asparagine + 0.003008 Co2+ + 0.4119 L-Valine + 0.2465 L-Threonine + 0.000223 10-Formyltetrahydrofolate + 0.000223 Chorismate + 0.000223 Riboflavin + 0.02561 dGTP + 0.007519 Mg + 0.006744 Spermidine + 0.2823 L-Isoleucine + 0.000223 5-Methyltetrahydrofolate + 0.02561 dCTP + 0.02481 TTP + 0.000223 Siroheme + 5.5e-05 Bactoprenyl diphosphate + 0.006767 Fe2+ + 0.006767 fe3 + 0.001345 two linked disacharide tripeptide murein units (uncrosslinked, middle of chain) + 0.000605 two disacharide linked murein units, tripeptide crosslinked tetrapeptide (A2pm->D-ala) (middle of chain) + 0.005381 two linked disacharide tetrapeptide murein units (uncrosslinked, middle of chain) + 0.005448 two disacharide linked murein units, tetrapeptide corsslinked tetrapeptide (A2pm->D-ala) (middle of chain) + 0.000673 three disacharide linked murein units (tetrapeptide crosslinked tetrapeptide (A2pm->D-ala) & tetrapeptide corsslinked tetrapeptide (A2pm->D-ala)) (middle of chain) → 59.81 ADP + 58.8062 Phosphate + 0.7498 PPi + 59.81 H+ + Biomass | cytosol | - | - | -
Acetamide amidohydrolase | H2O + Acetamide → NH3 + Acetate | cytosol | 3.5.1.4 | - | -
Acyl-CoA:acetate CoA-transferase | Acetate + Acyl-CoA ⇌ Acetyl-CoA + Alkanate | cytosol | 2.8.3.8 | - | -
Acetyl-CoA:maltose O-acetyltransferase | Acetyl-CoA + Maltose → CoA + Acetyl-maltose | cytosol | 2.3.1.79 | - | -
Acetyl-CoA:kanamycin-B N6'-acetyltransferase | Acetyl-CoA + Bekanamycin → CoA + H+ + N6'-Acetylkanamycin-B | cytosol | 2.3.1.82 | - | -
Acetyl-CoA:chloramphenicol O3-acetyltransferase | Acetyl-CoA + Chloramphenicol → CoA + Chloramphenicol 3-acetate | cytosol | 2.3.1.28 | - | -
Acyl-CoA:beta-D-galactoside 6-acetyltransferase | Acetyl-CoA + beta-D-Galactoside → CoA + 6-Acetyl-beta-D-galactoside | cytosol | 2.3.1.18 | - | -
Acetyl-CoA:2-deoxystreptamine-antibiotic N3'-acetyltransferase | Acetyl-CoA + 2-Deoxystreptamine antibiotic → CoA + N3'-Acetyl-2-deoxystreptamine antibiotic | cytosol | 2.3.1.81 | - | -
D-glucose O-acetyltransferase | Acetyl-CoA + D-Glucose → CoA + 6-Acetyl-D-glucose | cytosol | 2.3.1.79 | - | -
Acetyl-CoA:hexanoate-CoA transferase | Acetyl-CoA + Hexanoate ⇌ Acetate + Hexanoyl-CoA | cytosol | 2.8.3.8 | - | -
Acetyl-CoA:histone acetyltransferase | Acetyl-CoA + Histone-L-lysine → CoA + Acetylhistone | cytosol | 2.3.1.48 | - | -
D-Mannitol-1-phosphate:NAD+ 5-oxidoreductase | NAD + D-mannitol-1-phosphate ⇌ NADH + H+ + D-fructose-6-phosphate | cytosol | 1.1.1.17 | - | -
Pyrophosphate:D-fructose-6-phosphate 1-phosphotransferase | PPi + D-fructose-6-phosphate → Phosphate + H+ + D-fructose-1,6-bisphosphate | cytosol | 2.7.1.90 | - | -
CTP:D-fructose-6-phosphate 1-phosphotransferase | CTP + D-fructose-6-phosphate → CDP + D-fructose-1,6-bisphosphate | cytosol | 2.7.1.11 | - | -
CTP:pyruvate O2-phosphotransferase | Phosphoenolpyruvate + CDP → Pyruvate + CTP | cytosol | 2.7.1.40 | - | -
Cystathionine L-homocysteine-lyase (deaminating) | H2O + Cystathionine ⇌ NH3 + Pyruvate + Homocysteine | cytosol | 4.4.1.8 | - | -
2-Acetolactate pyruvate-lyase (carboxylating) | TPP + ALCTT ⇌ Pyruvate + 2-Hydroxyethyl-ThPP | cytosol | 2.2.1.6 | - | -
rxn05938 | CoA + Pyruvate + Oxidizedferredoxin → CO2 + Acetyl-CoA + H+ + Reducedferredoxin | cytosol | 1.2.7.1 | - | -
L-Glutamate:ferredoxin oxidoreductase (transaminating) | 2 L-Glutamate + Oxidizedferredoxin ⇌ 2-Oxoglutarate + L-Glutamine + 2 H+ + Reducedferredoxin | cytosol | 1.4.7.1 | - | -
2-oxoglutarate synthase (rev) | CO2 + H+ + Succinyl-CoA + Reducedferredoxin ⇌ CoA + 2-Oxoglutarate + Oxidizedferredoxin | cytosol | 1.2.7.3 | - | -
rxn11732 | NADH + 2-Oxoglutarate + H+ → NAD + 2-Hydroxyglutarate | cytosol | 1.1.1.95 | - | -
Reduced ferredoxin:H+ oxidoreductase | 2 Oxidizedferredoxin + H2 → 2 H+ + 2 Reducedferredoxin | cytosol | 1.12.7.2 | - | -
Ferredoxin:NADP+ oxidoreductase | NADP + H+ + Reducedferredoxin ⇌ NADPH + Oxidizedferredoxin | cytosol | 1.18.1.2 | - | -
2-oxobutanoate:ferredoxin 2-oxidoreductase (CoA-propionylating) | CoA + 2-Oxobutyrate + Oxidizedferredoxin ⇌ CO2 + H+ + Propionyl-CoA + Reducedferredoxin | cytosol | 1.2.7.1, 1.2.7.2 | - | -
PDH2 | CoA + Pyruvate + FMN + H+ → CO2 + Acetyl-CoA + FMNH2 | cytosol | 1.2.7.1 | - | -
TMDSf | 5-10-Methylenetetrahydrofolate + dUMP + FMNH2 ⇌ FMN + Tetrahydrofolate + dTMP | cytosol | 2.1.1.45 | - | -
5,6,7,8-Tetrahydrofolate:NAD+ oxidoreductase | NAD + Tetrahydrofolate → NADH + 3 H+ + Folate | cytosol | 1.5.1.3 | - | -
5,6,7,8-Tetrahydrofolate:NADP+ oxidoreductase | NADP + Tetrahydrofolate → NADPH + 3 H+ + Folate | cytosol | 1.5.1.3 | - | -
Hypothetical enzyme | H2O + Pyruvate + Glyceraldehyde3-phosphate → Phosphate + CO2 + 1-Deoxy-D-xylulose | cytosol | - | - | -
thiazole synthesis from xylulose | L-Tyrosine + L-Cysteine + 1-Deoxy-D-xylulose → H2O + CO2 + NH3 + Pyruvate + 2 H+ + 4-Methyl-5--2-hydroxyethyl-thiazole + 4-Hydroxy-benzylalcohol | cytosol | - | - | -
rxn90004 | Pyruvate + dCTP ⇌ Phosphoenolpyruvate + dCDP | cytosol | 2.7.1.40 | - | -
UTP:pyruvate O2-phosphotransferase | UDP + Phosphoenolpyruvate → Pyruvate + UTP | cytosol | 2.7.1.40 | - | -
rxn90005 | Pyruvate + TTP ⇌ Phosphoenolpyruvate + dTDP | cytosol | 2.7.1.40 | - | -
ITP:pyruvate O2-phosphotransferase | Phosphoenolpyruvate + IDP → Pyruvate + ITP | cytosol | 2.7.1.40 | - | -
ITP:D-fructose-6-phosphate 1-phosphotransferase | ITP + D-fructose-6-phosphate → IDP + D-fructose-1,6-bisphosphate | cytosol | 2.7.1.11 | - | -
adentylate kinase (ITP) | AMP + ITP ⇌ ADP + IDP | cytosol | 2.7.4.3 | - | -
ITP:Sedoheptulose 7-phosphate 1-phosphotransferase | ITP + Sedoheptulose7-phosphate → IDP + Sedoheptulose 1,7-bisphosphate | cytosol | 2.7.1.11 | - | -
N-Acylneuraminate 9-phosphate pyruvate-lyase | H2O + Phosphoenolpyruvate + N-Acyl-D-mannosamine 6-phosphate → Phosphate + H+ + N-Acylneuraminate 9-phosphate | cytosol | 2.5.1.57 | - | -
UTP:D-fructose-6-phosphate 1-phosphotransferase | UTP + D-fructose-6-phosphate → UDP + D-fructose-1,6-bisphosphate | cytosol | 2.7.1.11 | - | -
UTP:Sedoheptulose 7-phosphate 1-phosphotransferase | UTP + Sedoheptulose7-phosphate → UDP + Sedoheptulose 1,7-bisphosphate | cytosol | 2.7.1.11 | - | -
UDP-N-acetylglucosamine diphosphorylase | UTP + N-Acetyl-D-glucosamine1-phosphate ⇌ PPi + UDP-N-acetyl-D-galactosamine | cytosol | 2.7.7.23 | - | -
4-hydroxy-benzyl-alcohol dehydrogenase | NAD + 4-Hydroxy-benzylalcohol ⇌ NADH + H+ + p-Hydroxybenzaldehyde | cytosol | - | - | -
(S)-2-Aceto-2-hydroxybutanoate pyruvate-lyase (carboxylating) | 2-Oxobutyrate + 2-Hydroxyethyl-ThPP → TPP + 2-Aceto-2-hydroxybutanoate | cytosol | 2.2.1.6 | - | -
D-xylulose-5-phosphate:thiamin diphosphate | TPP + D-Xylulose5-phosphate ⇌ Glyceraldehyde3-phosphate + 2-(1,2-Dihydroxyethyl)-TPP | cytosol | 2.2.1.1, 2.2.1.3 | - | -
D-Sedoheptulose-7-phosphate:thiamin diphosphate | TPP + Sedoheptulose7-phosphate ⇌ ribose-5-phosphate + 2-(1,2-Dihydroxyethyl)-TPP | cytosol | 2.2.1.1 | - | -
CTP:Sedoheptulose 7-phosphate 1-phosphotransferase | CTP + Sedoheptulose7-phosphate → CDP + Sedoheptulose 1,7-bisphosphate | cytosol | 2.7.1.11 | - | -
CTP:N-acylneuraminate cytidylyltransferase | CTP + N-Acylneuraminate → PPi + CMP-N-acylneuraminate | cytosol | 2.7.7.43 | - | -
CDP-diacylglycerol synthetase (n-C12:0) | CTP + 1,2-didodecanoyl-sn-glycerol 3-phosphate ⇌ PPi + CDP-1,2-didodecanoylglycerol | cytosol | 2.7.7.41 | - | -
Phosphatidylglycerol synthase (n-C12:0) | Glycerol-3-phosphate + CDP-1,2-didodecanoylglycerol ⇌ CMP + Phosphatidylglycerophosphate didodecanoyl | cytosol | 2.7.8.5 | - | -
Phosphatidylserine syntase (n-C12:0) | L-Serine + CDP-1,2-didodecanoylglycerol → CMP + H+ + phosphatidylserine didodecanoyl | cytosol | 2.7.8.8 | - | -
Phosphatidylserine decarboxylase (n-C12:0) | 2 H+ + phosphatidylserine didodecanoyl ⇌ CO2 + phosphatidylethanolamine didodecanoyl | cytosol | 4.1.1.65 | - | -
CDP-diacylglycerol synthetase (n-C14:0) | CTP + 1,2-ditetradecanoyl-sn-glycerol 3-phosphate ⇌ PPi + CDP-1,2-ditetradecanoylglycerol | cytosol | 2.7.7.41 | - | -
Phosphatidylglycerol synthase (n-C14:0) | Glycerol-3-phosphate + CDP-1,2-ditetradecanoylglycerol ⇌ CMP + Phosphatidylglycerophosphate ditetradecanoyl | cytosol | 2.7.8.5 | - | -
Phosphatidylserine syntase (n-C14:0) | L-Serine + CDP-1,2-ditetradecanoylglycerol → CMP + H+ + phosphatidylserine ditetradecanoyl | cytosol | 2.7.8.8 | - | -
Phosphatidylserine decarboxylase (n-C14:0) | 2 H+ + phosphatidylserine ditetradecanoyl ⇌ CO2 + phosphatidylethanolamine ditetradecanoyl | cytosol | 4.1.1.65 | - | -
CDP-diacylglycerol synthetase (n-C14:1) | CTP + 1,2-ditetradec-7-enoyl-sn-glycerol 3-phosphate ⇌ PPi + CDP-1,2-ditetradec-7-enoylglycerol | cytosol | 2.7.7.41 | - | -
Phosphatidylglycerol synthase (n-C14:1) | Glycerol-3-phosphate + CDP-1,2-ditetradec-7-enoylglycerol ⇌ CMP + Phosphatidylglycerophosphate ditetradec-7-enoyl | cytosol | 2.7.8.5 | - | -
Phosphatidylserine syntase (n-C14:1) | L-Serine + CDP-1,2-ditetradec-7-enoylglycerol → CMP + H+ + phosphatidylserine ditetradec-7-enoyl | cytosol | 2.7.8.8 | - | -
Phosphatidylserine decarboxylase (n-C14:1) | 2 H+ + phosphatidylserine ditetradec-7-enoyl ⇌ CO2 + phosphatidylethanolamine ditetradec-7-enoyl | cytosol | 4.1.1.65 | - | -
CDP-diacylglycerol synthetase (n-C16:0) | CTP + 1,2-dihexadecanoyl-sn-glycerol 3-phosphate ⇌ PPi + CDP-1,2-dihexadecanoylglycerol | cytosol | 2.7.7.41 | - | -
Phosphatidylglycerol synthase (n-C16:0) | Glycerol-3-phosphate + CDP-1,2-dihexadecanoylglycerol → CMP + Phosphatidylglycerophosphate dihexadecanoyl | cytosol | 2.7.8.5 | - | -
Phosphatidylserine syntase (n-C16:0) | L-Serine + CDP-1,2-dihexadecanoylglycerol → CMP + H+ + phosphatidylserine dihexadecanoyl | cytosol | 2.7.8.8 | - | -
Phosphatidylserine decarboxylase (n-C16:0) | 2 H+ + phosphatidylserine dihexadecanoyl ⇌ CO2 + phosphatidylethanolamine dihexadecanoyl | cytosol | 4.1.1.65 | - | -
CDP-diacylglycerol synthetase (n-C16:1) | CTP + 1,2-dihexadec-9-enoyl-sn-glycerol 3-phosphate ⇌ PPi + CDP-1,2-dihexadec-9-enoylglycerol | cytosol | 2.7.7.41 | - | -
Phosphatidylglycerol synthase (n-C16:1) | Glycerol-3-phosphate + CDP-1,2-dihexadec-9-enoylglycerol ⇌ CMP + Phosphatidylglycerophosphate dihexadec-9-enoyl | cytosol | 2.7.8.5 | - | -
Phosphatidylserine syntase (n-C16:1) | L-Serine + CDP-1,2-dihexadec-9-enoylglycerol → CMP + H+ + phosphatidylserine dihexadec-9-enoyl | cytosol | 2.7.8.8 | - | -
Phosphatidylserine decarboxylase (n-C16:1) | 2 H+ + phosphatidylserine dihexadec-9-enoyl ⇌ CO2 + phosphatidylethanolamine dihexadec-9enoyl | cytosol | 4.1.1.65 | - | -
CDP-diacylglycerol synthetase (n-C18:0) | CTP + 1,2-dioctadecanoyl-sn-glycerol 3-phosphate ⇌ PPi + CDP-1,2-dioctadecanoylglycerol | cytosol | 2.7.7.41 | - | -
Phosphatidylglycerol synthase (n-C18:0) | Glycerol-3-phosphate + CDP-1,2-dioctadecanoylglycerol ⇌ CMP + Phosphatidylglycerophosphate dioctadecanoyl | cytosol | 2.7.8.5 | - | -
Phosphatidylserine syntase (n-C18:0) | L-Serine + CDP-1,2-dioctadecanoylglycerol → CMP + H+ + phosphatidylserine dioctadecanoyl | cytosol | 2.7.8.8 | - | -
Phosphatidylserine decarboxylase (n-C18:0) | 2 H+ + phosphatidylserine dioctadecanoyl ⇌ CO2 + phosphatidylethanolamine dioctadecanoyl | cytosol | 4.1.1.65 | - | -
CDP-diacylglycerol synthetase (n-C18:1) | CTP + 1,2-dioctadec-11-enoyl-sn-glycerol 3-phosphate ⇌ PPi + CDP-1,2-dioctadec-11-enoylglycerol | cytosol | 2.7.7.41 | - | -
Phosphatidylglycerol synthase (n-C18:1) | Glycerol-3-phosphate + CDP-1,2-dioctadec-11-enoylglycerol ⇌ CMP + Phosphatidylglycerophosphate dioctadec-11-enoyl | cytosol | 2.7.8.5 | - | -
Phosphatidylserine syntase (n-C18:1) | L-Serine + CDP-1,2-dioctadec-11-enoylglycerol → CMP + H+ + phosphatidylserine dioctadec-11-enoyl | cytosol | 2.7.8.8 | - | -
Phosphatidylserine decarboxylase (n-C18:1) | 2 H+ + phosphatidylserine dioctadec-11-enoyl ⇌ CO2 + phosphatidylethanolamine dioctadec-11-enoyl | cytosol | 4.1.1.65 | - | -
ribonucleoside-triphosphate reductase (CTP) (flavodoxin) | CTP + flavodoxin (reduced) ⇌ H2O + dCTP + flavodoxin (oxidized) | cytosol | - | - | -
flavodoxin reductase (NADPH) | NADPH + H+ + flavodoxin (oxidized) ⇌ NADP + flavodoxin (reduced) | cytosol | 1.18.1.2 | - | -
ribonucleoside-triphosphate reductase (ATP) (flavodoxin) | ATP + flavodoxin (reduced) ⇌ H2O + dATP + flavodoxin (oxidized) | cytosol | - | - | -
rxn90003 | H+ + dATP + 3-Phosphoglycerate ⇌ dADP + 1,3-Bisphospho-D-glycerate | cytosol | 2.7.2.3 | - | -
rxn90002 | H+ + 3-Phosphoglycerate + dGTP ⇌ 1,3-Bisphospho-D-glycerate + dGDP | cytosol | 2.7.2.3 | - | -
mevalonate kinase (ctp) | CTP + Mevalonic acid → CDP + 5-phosphomevalonate | cytosol | 2.7.1.36 | - | -
phosphopantothenate-cysteine ligase | CTP + L-Cysteine + 4-phosphopantothenate → Phosphate + H+ + CDP + (R)-4'-Phosphopantothenoyl-L-cysteine | cytosol | 6.3.2.5 | - | -
isoheptadecanoyl-phosphatidate cytidylyltransferase | CTP + 1,2-diisoheptadecanoyl-sn-glycerol 3-phosphate ⇌ PPi + CDP-1,2-diisoheptadecanoylglycerol | cytosol | 2.7.7.41 | - | -
isoheptadecanoyl-CDPdiacylglycerol-serine O-phosphatidyltransferase | L-Serine + CDP-1,2-diisoheptadecanoylglycerol → CMP + H+ + Diisoheptadecanoylphosphatidylserine | cytosol | 2.7.8.8 | - | -
isoheptadecanoyl-CDPdiacylglycerol:sn-glycerol-3-phosphate 3-phosphatidyltransferase | Glycerol-3-phosphate + CDP-1,2-diisoheptadecanoylglycerol → CMP + Diisoheptadecanoylphosphatidylglycerophosphate | cytosol | 2.7.8.5 | - | -
anteisoheptadecanoyl-phosphatidate cytidylyltransferase | CTP + 1,2-dianteisoheptadecanoyl-sn-glycerol 3-phosphate ⇌ PPi + CDP-1,2-dianteisoheptadecanoylglycerol | cytosol | 2.7.7.41 | - | -
anteisoheptadecanoyl-CDPdiacylglycerol-serine O-phosphatidyltransferase | L-Serine + CDP-1,2-dianteisoheptadecanoylglycerol → CMP + H+ + Dianteisoheptadecanoylphosphatidylserine | cytosol | 2.7.8.8 | - | -
anteisoheptadecanoyl-CDPdiacylglycerol:sn-glycerol-3-phosphate 3-phosphatidyltransferase | Glycerol-3-phosphate + CDP-1,2-dianteisoheptadecanoylglycerol → CMP + Dianteisoheptadecanoylphosphatidylglycerophosphate | cytosol | 2.7.8.5 | - | -
isotetradecanoyl-phosphatidate cytidylyltransferase | CTP + 1,2-diisotetradecanoyl-sn-glycerol 3-phosphate ⇌ PPi + CDP-1,2-diisotetradecanoylglycerol | cytosol | 2.7.7.41 | - | -
isotetradecanoyl-CDPdiacylglycerol-serine O-phosphatidyltransferase | L-Serine + CDP-1,2-diisotetradecanoylglycerol → CMP + H+ + Diisotetradecanoylphosphatidylserine | cytosol | 2.7.8.8 | - | -
isotetradecanoyl-CDPdiacylglycerol:sn-glycerol-3-phosphate 3-phosphatidyltransferase | Glycerol-3-phosphate + CDP-1,2-diisotetradecanoylglycerol → CMP + Diisotetradecanoylphosphatidylglycerophosphate | cytosol | 2.7.8.5 | - | -
isopentadecanoyl-phosphatidate cytidylyltransferase | CTP + 1,2-diisopentadecanoyl-sn-glycerol 3-phosphate ⇌ PPi + CDP-1,2-diisopentadecanoylglycerol | cytosol | 2.7.7.41 | - | -
isopentadecanoyl-CDPdiacylglycerol-serine O-phosphatidyltransferase | L-Serine + CDP-1,2-diisopentadecanoylglycerol → CMP + H+ + Diisopentadecanoylphosphatidylserine | cytosol | 2.7.8.8 | - | -
isopentadecanoyl-CDPdiacylglycerol:sn-glycerol-3-phosphate 3-phosphatidyltransferase | Glycerol-3-phosphate + CDP-1,2-diisopentadecanoylglycerol → CMP + Diisopentadecanoylphosphatidylglycerophosphate | cytosol | 2.7.8.5 | - | -
anteisopentadecanoyl-phosphatidate cytidylyltransferase | CTP + 1,2-dianteisopentadecanoyl-sn-glycerol 3-phosphate ⇌ PPi + CDP-1,2-dianteisopentadecanoylglycerol | cytosol | 2.7.7.41 | - | -
anteisopentadecanoyl-CDPdiacylglycerol-serine O-phosphatidyltransferase | L-Serine + CDP-1,2-dianteisopentadecanoylglycerol → CMP + H+ + Dianteisopentadecanoylphosphatidylserine | cytosol | 2.7.8.8 | - | -
anteisopentadecanoyl-CDPdiacylglycerol:sn-glycerol-3-phosphate 3-phosphatidyltransferase | Glycerol-3-phosphate + CDP-1,2-dianteisopentadecanoylglycerol → CMP + Dianteisopentadecanoylphosphatidylglycerophosphate | cytosol | 2.7.8.5 | - | -
isohexadecanoyl-phosphatidate cytidylyltransferase | CTP + 1,2-diisohexadecanoyl-sn-glycerol 3-phosphate ⇌ PPi + CDP-1,2-diisohexadecanoylglycerol | cytosol | 2.7.7.41 | - | -
isohexadecanoyl-CDPdiacylglycerol-serine O-phosphatidyltransferase | L-Serine + CDP-1,2-diisohexadecanoylglycerol → CMP + H+ + Diisohexadecanoylphosphatidylserine | cytosol | 2.7.8.8 | - | -
isohexadecanoyl-CDPdiacylglycerol:sn-glycerol-3-phosphate 3-phosphatidyltransferase | Glycerol-3-phosphate + CDP-1,2-diisohexadecanoylglycerol → CMP + Diisohexadecanoylphosphatidylglycerophosphate | cytosol | 2.7.8.5 | - | -
D-Glucose-6-phosphate ketol-isomerase | D-glucose-6-phosphate ⇌ D-fructose-6-phosphate | cytosol | 5.3.1.9 | - | -
D-Mannose-6-phosphate ketol-isomerase | D-mannose-6-phosphate ⇌ D-fructose-6-phosphate | cytosol | 5.3.1.8 | - | -
trans-1,2-dihydrobenzene-1,2-diol:NADP+ oxidoreductase | NADP + trans-1,2-Dihydrobenzene-1,2-diol → NADPH + H+ + Catechol | cytosol | 1.3.1.20 | - | -
Glycerophosphodiester glycerophosphohydrolase | H2O + Glycerophosphodiester → Alcohol + Glycerol-3-phosphate | cytosol | 3.1.4.46 | - | -
thiol-containing-reductant:hydroperoxide oxidoreductase | H2O + Alcohol + R-S-S-R → 2 RSH + ROOH | cytosol | 1.11.1.15 | - | -
thiol-containing-reductant:hydroperoxide oxidoreductase | 2 RSH + ROOH ⇌ H2O + ROH + R-S-S-R | cytosol | 1.11.1.15 | - | -
G3POA_BS | Glycerol-3-phosphate + 0.1 Palmitoyl-CoA + 0.03 strcoa + 0.03 Myristoyl-CoA + 0.07 fa11coa + 0.17 fa12coa + 0.01 fa1coa + 0.2 fa3coa + 0.34 fa4coa + 0.05 fa6coa ⇌ CoA + 0.01 1ag3p_BS | cytosol | 2.3.1.15 | - | -
glycerol-3-phosphate O-acyltransferase | Glycerol-3-phosphate + 0.1 Palmitoyl-CoA + 0.03 strcoa + 0.03 Myristoyl-CoA + 0.07 Iso-C17:0 CoA + 0.17 Anteiso-C17:0 CoA + 0.01 Iso-C14:0 CoA + 0.2 Iso-C15:0 CoA + 0.34 Anteiso-C15:0 CoA + 0.05 Iso-C16:0 CoA ⇌ CoA + 0.01 1ag3p_BS | cytosol | 2.3.1.15 | - | -
glycerol-3-phosphate acyltransferase (C12:0) | Glycerol-3-phosphate + Dodecanoyl-ACP → ACP + 1-dodecanoyl-sn-glycerol 3-phosphate | cytosol | 2.3.1.15 | - | -
tetradecanoyl-ACP:[acyl-carrier-protein] transferase | CoA + Myristoyl-ACP ⇌ Myristoyl-CoA + ACP | cytosol | 2.3.1.1 | - | -
myristoyl-glycerol-3-phosphate O-acyltransferase | Glycerol-3-phosphate + Myristoyl-CoA → CoA + 1-tetradecanoyl-sn-glycerol 3-phosphate | cytosol | 2.3.1.15 | - | -
1-tetradecanoyl-sn-glycerol 3-phosphate O-acyltransferase (n-C14:0) | Myristoyl-ACP + 1-tetradecanoyl-sn-glycerol 3-phosphate → ACP + 1,2-ditetradecanoyl-sn-glycerol 3-phosphate | cytosol | 2.3.1.51 | - | -
1-tetradec-7-enoyl-sn-glycerol 3-phosphate O-acyltransferase (n-C14:1) | Tetradecenoyl-ACP + 1-tetradec-7-enoyl-sn-glycerol 3-phosphate ⇌ ACP + 1,2-ditetradec-7-enoyl-sn-glycerol 3-phosphate | cytosol | 2.3.1.51 | - | -
1-octadec-7-enoyl-sn-glycerol 3-phosphate O-acyltransferase (n-C18:1) | Octadecenoyl-ACP + 1-octadec-11-enoyl-sn-glycerol 3-phosphate ⇌ ACP + 1,2-dioctadec-11-enoyl-sn-glycerol 3-phosphate | cytosol | 2.3.1.51 | - | -
glycerol-3-phosphate acyltransferase (C14:1) | Glycerol-3-phosphate + Tetradecenoyl-ACP ⇌ ACP + 1-tetradec-7-enoyl-sn-glycerol 3-phosphate | cytosol | 2.3.1.15 | - | -
glycerol-3-phosphate acyltransferase (C18:1) | Glycerol-3-phosphate + Octadecenoyl-ACP ⇌ ACP + 1-octadec-11-enoyl-sn-glycerol 3-phosphate | cytosol | 2.3.1.15 | - | -
Lysophospholipase L1 (2-acylglycerophosphotidate, n-C18:1) (periplasm) | H2O + 1-octadec-11-enoyl-sn-glycerol 3-phosphate → H+ + Glycerol-3-phosphate + octadecenoate | cytosol | 3.1.1.5 | - | -
glycerol-3-phosphate acyltransferase (C14:0) | Glycerol-3-phosphate + Myristoyl-ACP → ACP + 1-tetradecanoyl-sn-glycerol 3-phosphate | cytosol | 2.3.1.15 | - | -
Lysophospholipase L1 (2-acylglycerophosphotidate, n-C14:0) (periplasm) | H2O + 1-tetradecanoyl-sn-glycerol 3-phosphate → H+ + Glycerol-3-phosphate + Myristic acid | cytosol | 3.1.1.5 | - | -
glycerol-3-phosphate acyltransferase (C16:0) | Glycerol-3-phosphate + Palmitoyl-ACP → ACP + 1-hexadecanoyl-sn-glycerol 3-phosphate | cytosol | 2.3.1.15 | - | -
1-hexadecanoyl-sn-glycerol 3-phosphate O-acyltransferase (n-C16:0) | Palmitoyl-ACP + 1-hexadecanoyl-sn-glycerol 3-phosphate → ACP + 1,2-dihexadecanoyl-sn-glycerol 3-phosphate | cytosol | 2.3.1.51 | - | -
Lysophospholipase L1 (2-acylglycerophosphotidate, n-C16:0) (periplasm) | H2O + 1-hexadecanoyl-sn-glycerol 3-phosphate → H+ + Glycerol-3-phosphate + Palmitate | cytosol | 3.1.1.5 | - | -
glycerol-3-phosphate acyltransferase (C16:1) | Glycerol-3-phosphate + Hexadecenoyl-ACP → ACP + 1-hexadec-9-enoyl-sn-glycerol 3-phosphate | cytosol | 2.3.1.15 | - | -
1-hexadec-7-enoyl-sn-glycerol 3-phosphate O-acyltransferase (n-C16:1) | Hexadecenoyl-ACP + 1-hexadec-9-enoyl-sn-glycerol 3-phosphate → ACP + 1,2-dihexadec-9-enoyl-sn-glycerol 3-phosphate | cytosol | 2.3.1.51 | - | -
Lysophospholipase L1 (2-acylglycerophosphotidate, n-C16:1) (periplasm) | H2O + 1-hexadec-9-enoyl-sn-glycerol 3-phosphate → H+ + Glycerol-3-phosphate + hexadecenoate | cytosol | 3.1.1.5 | - | -
glycerol-3-phosphate acyltransferase (C18:0) | Glycerol-3-phosphate + Octadecanoyl-ACP → ACP + 1-octadecanoyl-sn-glycerol 3-phosphate | cytosol | 2.3.1.15 | - | -
1-octadecanoyl-sn-glycerol 3-phosphate O-acyltransferase (n-C18:0) | Octadecanoyl-ACP + 1-octadecanoyl-sn-glycerol 3-phosphate → ACP + 1,2-dioctadecanoyl-sn-glycerol 3-phosphate | cytosol | 2.3.1.51 | - | -
Lysophospholipase L1 (2-acylglycerophosphotidate, n-C18:0) (periplasm) | H2O + 1-octadecanoyl-sn-glycerol 3-phosphate → H+ + Glycerol-3-phosphate + ocdca | cytosol | 3.1.1.5 | - | -
palmitoyl-glycerol-3-phosphate O-acyltransferase | Glycerol-3-phosphate + Palmitoyl-CoA → CoA + 1-hexadecanoyl-sn-glycerol 3-phosphate | cytosol | 2.3.1.15 | - | -
palmitoyl-1-acylglycerol-3-phosphate O-acyltransferase | Palmitoyl-CoA + 1-hexadecanoyl-sn-glycerol 3-phosphate → CoA + 1,2-dihexadecanoyl-sn-glycerol 3-phosphate | cytosol | 2.3.1.51 | - | -
isoheptadecanoyl-glycerol-3-phosphate O-acyltransferase | Glycerol-3-phosphate + fa11coa → CoA + 1-isoheptadecanoyl-sn-glycerol 3-phosphate | cytosol | 2.3.1.15 | - | -
isoheptadecanoyl-1-acylglycerol-3-phosphate O-acyltransferase | fa11coa + 1-isoheptadecanoyl-sn-glycerol 3-phosphate → CoA + 1,2-diisoheptadecanoyl-sn-glycerol 3-phosphate | cytosol | 2.3.1.51 | - | -
anteisoheptadecanoyl-glycerol-3-phosphate O-acyltransferase | Glycerol-3-phosphate + fa12coa → CoA + 1-anteisoheptadecanoyl-sn-glycerol 3-phosphate | cytosol | 2.3.1.15 | - | -
anteisoheptadecanoyl-1-acylglycerol-3-phosphate O-acyltransferase | fa12coa + 1-anteisoheptadecanoyl-sn-glycerol 3-phosphate → CoA + 1,2-dianteisoheptadecanoyl-sn-glycerol 3-phosphate | cytosol | 2.3.1.51 | - | -
isotetradecanoyl-glycerol-3-phosphate O-acyltransferase | Glycerol-3-phosphate + fa1coa → CoA + 1-isotetradecanoyl-sn-glycerol 3-phosphate | cytosol | 2.3.1.15 | - | -
isotetradecanoyl-1-acylglycerol-3-phosphate O-acyltransferase | fa1coa + 1-isotetradecanoyl-sn-glycerol 3-phosphate → CoA + 1,2-diisotetradecanoyl-sn-glycerol 3-phosphate | cytosol | 2.3.1.51 | - | -
isopentadecanoyl-glycerol-3-phosphate O-acyltransferase | Glycerol-3-phosphate + fa3coa → CoA + 1-isopentadecanoyl-sn-glycerol 3-phosphate | cytosol | 2.3.1.15 | - | -
isopentadecanoyl-1-acylglycerol-3-phosphate O-acyltransferase | fa3coa + 1-isopentadecanoyl-sn-glycerol 3-phosphate → CoA + 1,2-diisopentadecanoyl-sn-glycerol 3-phosphate | cytosol | 2.3.1.51 | - | -
anteisopentadecanoyl-glycerol-3-phosphate O-acyltransferase | Glycerol-3-phosphate + fa4coa → CoA + 1-anteisopentadecanoyl-sn-glycerol 3-phosphate | cytosol | 2.3.1.15 | - | -
anteisopentadecanoyl-1-acylglycerol-3-phosphate O-acyltransferase | fa4coa + 1-anteisopentadecanoyl-sn-glycerol 3-phosphate → CoA + 1,2-dianteisopentadecanoyl-sn-glycerol 3-phosphate | cytosol | 2.3.1.51 | - | -
isohexadecanoyl-glycerol-3-phosphate O-acyltransferase | Glycerol-3-phosphate + fa6coa → CoA + 1-isohexadecanoyl-sn-glycerol 3-phosphate | cytosol | 2.3.1.15 | - | -
isohexadecanoyl-1-acylglycerol-3-phosphate O-acyltransferase | fa6coa + 1-isohexadecanoyl-sn-glycerol 3-phosphate → CoA + 1,2-diisohexadecanoyl-sn-glycerol 3-phosphate | cytosol | 2.3.1.51 | - | -
stearoyl-1-acylglycerol-3-phosphate O-acyltransferase | strcoa + 1-octadecanoyl-sn-glycerol 3-phosphate → CoA + 1,2-dioctadecanoyl-sn-glycerol 3-phosphate | cytosol | 2.3.1.51 | - | -
myristoyl-1-acylglycerol-3-phosphate O-acyltransferase | Myristoyl-CoA + 1-tetradecanoyl-sn-glycerol 3-phosphate → CoA + 1,2-ditetradecanoyl-sn-glycerol 3-phosphate | cytosol | 2.3.1.51 | - | -
Lysophospholipase L1 (2-acylglycerophosphotidate, n-C14:1) (periplasm) | H2O + 1-tetradec-7-enoyl-sn-glycerol 3-phosphate → H+ + Glycerol-3-phosphate + tetradecenoate | cytosol | 3.1.1.5 | - | -
1-tetradecanoyl-sn-glycerol 3-phosphate O-acyltransferase (n-C12:0) | Dodecanoyl-ACP + 1-dodecanoyl-sn-glycerol 3-phosphate → ACP + 1,2-didodecanoyl-sn-glycerol 3-phosphate | cytosol | 2.3.1.51 | - | -
Lysophospholipase L1 (2-acylglycerophosphotidate, n-C12:0) (periplasm) | H2O + 1-dodecanoyl-sn-glycerol 3-phosphate → H+ + Glycerol-3-phosphate + ddca | cytosol | 3.1.1.5 | - | -
Glycerone phosphate phosphohydrolase (alkaline optimum) | H2O + Glycerone-phosphate → Phosphate + H+ + Glycerone | cytosol | 3.1.3.1 | - | -
D-Galactose:NAD+ 1-oxidoreductase | NADH + Dulcose → NAD + 3 H+ + Galactose | cytosol | 1.1.1.21 | - | -
aldose-1-epimerase | beta D-Galactose ⇌ Galactose | cytosol | 5.1.3.3 | - | -
D-Galactose:NADP+ 1-oxidoreductase | NADPH + Dulcose → NADP + 3 H+ + Galactose | cytosol | 1.1.1.21 | - | -
sn-Glycero-3-phospho-1-inositol glycerophosphohydrolase | H2O + sn-glycero-3-Phospho-1-inositol → Glycerol-3-phosphate + L-Inositol | cytosol | 3.1.4.44, 3.1.4.46 | - | -
5-Methyltetrahyfrofolate:(acceptor) oxidoreductase | 5-10-Methylenetetrahydrofolate + FADH2 ⇌ FAD + 5-Methyltetrahydrofolate | cytosol | 1.5.1.20, 1.7.99.5 | - | -
Phenol sulfate sulfohydrolase | H2O + Arylsulfate → Sulfate + H+ + Phenol | cytosol | 3.1.6.1 | - | -
S-(5-deoxy-D-ribos-5-yl)-L-homocysteine homocysteine-lyase | H2O + S-Ribosylhomocysteine → D-Ribose + Homocysteine | cytosol | 4.4.1.21 | - | -
N-D-ribosylpurine ribohydrolase | H2O + Nebularine ⇌ D-Ribose + Purine | cytosol | 3.2.2.1 | - | -
Purine nucleoside:orthophosphate ribosyltransferase | Phosphate + H+ + Nebularine ⇌ Purine + Ribose 1-phosphate | cytosol | 2.4.2.1 | - | -
Cellobiose 2-epimerase | CELB ⇌ D-Glucosyl-D-mannose | cytosol | 5.1.3.11 | - | -
10-Formyltetrahydrofolate:L-glutamate ligase (ADP-forming) | ATP + L-Glutamate + 10-Formyltetrahydrofolate → ADP + Phosphate + H+ + 10-Formyl-THF-L-glutamate | cytosol | 6.3.2.12, 6.3.2.17 | - | -
10-Formyltetrahydrofolyl L-glutamate:L-glutamate gamma-ligase | ATP + L-Glutamate + 10-Formyl-THF-L-glutamate → ADP + Phosphate + H+ + 10-Formyl-THF-polyglutamate | cytosol | 6.3.2.17 | - | -
Lactose 6-phosphate galactohydrolase | H2O + Lactose-6-phosphate → Phosphate + H+ + LACT | cytosol | 3.2.1.23 | - | -
Lactose galactohydrolase | H2O + LACT → D-Glucose + Galactose | cytosol | 3.2.1.108, 3.2.1.23 | - | -
xylose isomerase | D-Glucose ⇌ D-Fructose | cytosol | 5.3.1.5 | - | -
ATP:D-fructose 6-phosphotransferase | ATP + D-Fructose → ADP + D-fructose-6-phosphate | cytosol | 2.7.1.1, 2.7.1.4 | - | -
Amylomaltase (maltohexaose) | Maltose + Maltohexaose ⇌ D-Glucose + Maltoheptaose | cytosol | 2.4.1.25 | - | -
Glucokinase | ATP + D-Glucose → ADP + beta-D-Glucose 6-phosphate | cytosol | 2.7.1.2 | - | -
beta-glucosidase (methyl-alpha-D-glucoside) | H2O + alpha-Methyl-D-glucoside ⇌ D-Glucose + Methanol | cytosol | 3.2.1.21 | - | -
beta-glucosidase | H2O + beta-Methylglucoside ⇌ D-Glucose + Methanol | cytosol | 3.2.1.21 | - | -
Protein-L-glutamate-O4-methyl-ester acylhydrolase | H2O + Protein glutamate methyl ester ⇌ H+ + Methanol + Protein glutamate | cytosol | 3.1.1.61 | - | -
S-Adenosyl-L-methionine:protein-L-glutamate O-methyltransferase | S-Adenosyl-L-methionine + Protein glutamate → S-Adenosyl-homocysteine + Protein glutamate methyl ester | cytosol | 2.1.1.80 | - | -
Isomaltose 6-alpha-D-glucanohydrolase | H2O + Brachiose → 2 D-Glucose | cytosol | 3.2.1.10 | - | -
N-Acyl-O-acetylneuraminate O-acetylesterase | H2O + N-Acetyl-O-acetylneuraminate → Acetate + H+ + Neu5Ac | cytosol | 3.1.1.53 | - | -
Pyrimidine-5'-nucleotide phosphoribo(deoxyribo)hydrolase | H2O + Pyrimidine 5'-nucleotide → 3 H+ + ribose-5-phosphate + Pyrimidine | cytosol | 3.2.2.10 | - | -
N-D-Ribosylpyrimidine ribohydrolase | H2O + N-D-Ribosylpyrimidine → H+ + D-Ribose + Pyrimidine | cytosol | 3.2.2.8 | - | -
ATP:streptomycin 3''-adenylyltransferase | ATP + Streptomycin → PPi + 3''-Adenylylstreptomycin | cytosol | 2.7.7.47 | - | -
Shikimate:NADP+ 5-oxidoreductase | NADPH + H+ + 5-Dehydroshikimate → NADP + Shikimate | cytosol | 1.1.1.25 | - | -
Lactaldehyde:NAD+ 1-oxidoreductase | NADH + H+ + 2-Oxopropanal → NAD + Lactaldehyde | cytosol | 1.1.1.21 | - | -
Propane-1,2-diol:NAD+ 1-oxidoreductase | NADPH + H+ + Lactaldehyde → NADP + 1,2-Propanediol | cytosol | 1.1.1.21 | - | -
Cyclopentanol:NAD+ oxidoreductase | NADH + H+ + Cyclopentanone → NAD + Cyclopentanol | cytosol | 1.1.1.163 | - | -
2-Acyl-sn-glycero-3-phosphocholine acylhydrolase | H2O + 3-Lysolecithin → Carboxylic acid + H+ + Glycerophosphocholine | cytosol | 3.1.1.5 | - | -
(R)-10-Hydroxystearate 10-hydro-lyase | H2O + Oleate → (R)-10-Hydroxystearate | cytosol | 4.2.1.53 | - | -
D-O-Phosphoserine phosphohydrolase | H2O + D-O-Phosphoserine → Phosphate + H+ + D-Serine | cytosol | 3.1.3.3 | - | -
dTDPglucose 4-epimerase | dTDPglucose ⇌ dTDP-galactose | cytosol | 5.1.3.2 | - | -
2-Acetolactate methylmutase | 2-Oxo-3-hydroxyisovalerate → ALCTT | cytosol | 5.4.99.3, 1.1.1.86 | - | -
3'-Ribonucleotide phosphohydrolase | H2O + 3'-Ribonucleotide → Phosphate + H+ + Ribonucleoside | cytosol | 3.1.3.6 | - | -
(2R,3S)-2,3-dimethylmalate hydro-lyase (dimethylmaleate-forming) | (2R,3S)-2,3-Dimethylmalate ⇌ H2O + Dimethylmaleic acid | cytosol | 4.2.1.85 | - | -
Nucleoside-2',3'-cyclic-phosphate 3'-nucleotidohydrolase | H2O + 2',3'-Cyclic nucleotide → Nucleoside 3'-phosphate | cytosol | 3.1.4.16 | - | -
Galactosylglycerol galactohydrolase | H2O + Galactosylglycerol → Glycerol + Galactose | cytosol | 3.2.1.23 | - | -
N-Acetylmuramoyl-Ala amidohydrolase | H2O + N-Acetylmuramoyl-Ala ⇌ L-Alanine + N-Acetyl-D-muramoate | cytosol | 3.5.1.28 | - | -
N-Acetylmuramoyl-Ala amidohydrolase | H2O + N-Acetylmuramoyl-Ala ⇌ L-Alanine + N-Acetylmuramate | cytosol | 3.5.1.28 | - | -
Trihexosylceramide N-acetylhexosaminohydrolase | H2O + Globoside → N-Acetyl-D-chondrosamine + Trihexosylceramide | cytosol | 3.2.1.52 | - | -
3-Phospho-D-erythronate hydro-lyase | 3-Phospho-D-erythronate ⇌ H2O + Phosphoenol-4-deoxy-3-tetrulosonate | cytosol | 4.2.1.11 | - | -
(S)-4-Amino-5-oxopentanoate:NADP+ 5-oxidoreductase | NADP + Phosphate + L-Glutamate1-semialdehyde ⇌ NADPH + L-Glutamyl 1-phosphate | cytosol | 1.2.1.41 | - | -
Glycodeoxycholate amidohydrolase | H2O + Glycodeoxycholate ⇌ Glycine + Deoxycholate | cytosol | 3.5.1.24 | - | -
Taurodeoxycholate amidohydrolase | H2O + Taurodeoxycholate ⇌ Taurine + Deoxycholate | cytosol | 3.5.1.24 | - | -
1-(1-Alkenyl)-sn-glycero-3-phosphocholine acylhydrolase | H2O + 1-Alkenylglycerophosphocholine → H+ + Glycerophosphocholine + Alkenate | cytosol | 3.1.1.5 | - | -
UDPgalactose:beta-D-galactosyl-1,4-N-acetyl-D-glucosamine | UDP-galactose + N-Acetyllactosamine ⇌ UDP + alpha-D-Galactosyl-1,3-beta-D-galactosyl-1,4-N-acetyl-D-glucosamine | cytosol | 2.4.1.87 | - | -
UDPgalactose:beta-D-galactosyl-beta-1,4-N-acetyl-D-glucosaminyl- | UDP-galactose + beta-D-Galactosyl-beta-1,4-N-acetyl-D-glucosaminylglycopeptide ⇌ UDP + alpha-D-Galactosyl-1,3-D-galactosylbeta-1,4-N-acetyglucosaminyl- glycopeptide | cytosol | 2.4.1.87 | - | -
ATP:L-methione S-adenosyltransferase | H2O + ATP + Selenomethionine ⇌ Phosphate + PPi + Se-Adenosylselenomethionine | cytosol | 2.5.1.6 | - | -
dTDP-6-deoxy-L-mannose:NADP+ 4-oxidoreductase | NADPH + H+ + GDP-4-oxo-L-rhamnose → NADP + GDP-L-rhamnose | cytosol | 1.1.1.133 | - | -
Se-Adenosylselenohomocysteine hydrolase | H2O + Se-Adenosylselenohomocysteine ⇌ Adenosine + Selenohomocysteine | cytosol | 3.3.1.1 | - | -
Undecaprenyl-diphospho-N-acetylmuramoyl-(N-acetylglucosamine)- | ATP + NH3 + Undecaprenyl-diphospho-N-acetylmuramoyl--N-acetylglucosamine-L-ala-D-glu-meso-2-6-diaminopimeloyl-D-ala-D-ala → ADP + Phosphate + H+ + Undecaprenyl-diphospho-N-acetylmuramoyl-(N-acetylglucosamine)-L-alanyl-D-glutaminyl-meso-2,6-diaminopimeloyl-D-alanyl-D-alanine | cytosol | 6.3.1.2 | - | -
Gal-beta1->3GalNAc-beta1->4Gal-beta1->4Glc-beta1->1'Cer | H2O + GA1 → Galactose + GA2 | cytosol | 3.2.1.23 | - | -
beta-D-Galactosyl-1,4-beta-D-glucosylceramide | H2O + GA2 → N-Acetyl-D-chondrosamine + LacCer | cytosol | 3.2.1.52 | - | -
trans-hexaprenyltranstransferase | Isopentenyldiphosphate + all-trans-Hexaprenyl diphosphate → PPi + all-trans-Heptaprenyl diphosphate | cytosol | 2.5.1.30 | - | -
rxn12008 | Isopentenyldiphosphate + all-trans-Heptaprenyl diphosphate → PPi + Farnesylfarnesylgeraniol | cytosol | 2.5.1.- | - | -
(E)-octaprenyl-diphosphate:isopentenyl-diphosphate | Isopentenyldiphosphate + Farnesylfarnesylgeraniol → PPi + Solanesyl diphosphate | cytosol | 2.5.1.11 | - | -
(E)-nonaprenyl-diphosphate:isopentenyl-diphosphatenonaprenyltranstransferase | Isopentenyldiphosphate + Solanesyl diphosphate → PPi + all trans Decaprenyl diphosphate | cytosol | 2.5.1.- | - | -